One subsystem of Gut microbiome atlas model msp_0033, a genome-scale metabolic model of Bacteroides fragilis 2 (metagenomic species pangenome msp_0033): 3 reactions.
The model file names no subsystems; reactions are grouped by the subsystem or pathway that their identifiers have in BiGG, VMH, KEGG or MetaCyc, so a group may be only a fragment of its pathway.

1. L-Alanine racemase, EC 5.1.1.1
   L-Alanine ⇌ D-Alanine  (cytosol)

2. D-AlanineD-Alanine ligase (ADP-forming), EC 6.3.2.4
   ATP + 2 D-Alanine → ADP + Phosphate + H+ + Ala-Ala  (cytosol)

3. D-Alanine:poly(ribitol phosphate) ligase (AMP-forming), EC 6.1.1.13
   ATP + D-Alanine + (Ribitol phosphate)n ⇌ PPi + AMP + O-D-Alanyl-poly(ribitol phosphate)  (cytosol)

Subsystem: D-Alanine metabolism